Alanine, aspartate and glutamate metabolism - Bacillus sp. PGP15
KEGG pathway bapp00250
Organism: Bacillus sp. PGP15 (Prokaryotes > Bacteria > Bacilli > Bacillus)
Projected from a reference pathway through KEGG orthologs, so not all of it need apply to this organism.
Only part of this genome's gene assignments is listed here.
Class: Metabolism > Amino acid metabolism

[Reactions]
4-Aminobutanoate <=> Succinate semialdehyde. 4-Aminobutanoate + 2-Oxoglutarate <=> Succinate semialdehyde + L-Glutamate (R01648, EC 2.6.1.19). Catalysed by 4-aminobutyrate aminotransferase / (S)-3-amino-2-methylpropionate transaminase / 5-aminovalerate transaminase: gabT (MU858_01855).
L-Glutamate => L-Glutamine. ATP + L-Glutamate + Ammonia <=> ADP + Orthophosphate + L-Glutamine (R00253, EC 6.3.1.2). Catalysed by glutamine synthetase: glnA (MU858_18560).
L-Glutamine => Ammonia + L-Glutamate. L-Glutamine + H2O <=> L-Glutamate + Ammonia (R00256, EC 3.5.1.2, 6.3.5.5). Catalysed by glutaminase: glsA (MU858_02460), glsA (MU858_15570); carbamoyl-phosphate synthase large subunit: carB (MU858_19490); phosphoribosylformylglycinamidine synthase subunit PurQ / glutaminase: purQ (MU858_01700).
L-Glutamine => Carbamoyl phosphate. 2 ATP + L-Glutamine + HCO3- + H2O <=> 2 ADP + Orthophosphate + L-Glutamate + Carbamoyl phosphate (R00575, EC 6.3.5.5). Catalysed by carbamoyl-phosphate synthase large subunit: carB.
L-Glutamine => D-Glucosamine 6-phosphate. L-Glutamine + D-Fructose 6-phosphate <=> L-Glutamate + D-Glucosamine 6-phosphate (R00768, EC 2.6.1.16). Catalysed by glutamine---fructose-6-phosphate transaminase (isomerizing): glmS (MU858_00970).
L-Glutamine => 5-Phosphoribosylamine. 5-Phosphoribosylamine + Diphosphate + L-Glutamate <=> L-Glutamine + 5-Phospho-alpha-D-ribose 1-diphosphate + H2O (R01072, EC 2.4.2.14). Catalysed by amidophosphoribosyltransferase: purF (MU858_01710).
L-Aspartate <=> Oxaloacetate. L-Aspartate + 2-Oxoglutarate <=> Oxaloacetate + L-Glutamate (R00355, EC 2.6.1.1). Catalysed by aspartate aminotransferase: aspB (MU858_07755).
L-Aspartate => Oxaloacetate. L-Aspartate + H2O + Oxygen <=> Oxaloacetate + Ammonia + Hydrogen peroxide (R00357, EC 1.4.3.2). Catalysed by L-amino-acid oxidase: MU858_09810.
L-Asparagine => L-Aspartate. L-Asparagine + H2O <=> L-Aspartate + Ammonia (R00485, EC 3.5.1.1). Catalysed by L-asparaginase: ansA (MU858_07505), ansA (MU858_15430).
L-Aspartate => Fumarate. L-Aspartate <=> Fumarate + Ammonia (R00490, EC 4.3.1.1). Catalysed by aspartate ammonia-lyase: aspA (MU858_03050), aspA (MU858_08765), aspA (MU858_15425).
L-Aspartate <=> L-Asparagine. ATP + L-Aspartate + L-Glutamine + H2O <=> AMP + Diphosphate + L-Asparagine + L-Glutamate (R00578, EC 6.3.5.4). Catalysed by asparagine synthase (glutamine-hydrolysing): asnB (MU858_05860), asnB (MU858_08555), asnB (MU858_11175).
N6-(1,2-Dicarboxyethyl)-AMP => Fumarate. N6-(1,2-Dicarboxyethyl)-AMP <=> Fumarate + AMP (R01083, EC 4.3.2.2). Catalysed by adenylosuccinate lyase: purB (MU858_01685).
L-Aspartate => N-(L-Arginino)succinate. ATP + L-Citrulline + L-Aspartate <=> AMP + Diphosphate + N-(L-Arginino)succinate (R01954, EC 6.3.4.5). Catalysed by argininosuccinate synthase: argG (MU858_23560).
N-(L-Arginino)succinate => Fumarate. N-(L-Arginino)succinate <=> Fumarate + L-Arginine (R01086, EC 4.3.2.1). Catalysed by argininosuccinate lyase: argH (MU858_17790), argH (MU858_23555).
